One subsystem of Path2Models BMID000000140856, a genome-scale metabolic model of Shewanella baltica (strain OS195): 23 reactions and 49 genes.
The model assigns no subsystems; reactions are grouped by the KEGG pathway of their KEGG reaction, so a group may be only a fragment of its pathway. Arrows are two-way because the pipeline did not curate directions.

- H(+) + phosphate + L-selenocysteinyl-tRNA(Sec) ⇌ selenophosphate + L-seryl-tRNA(Sec) in the intracellular. selenophosphate:L-seryl-tRNASec selenium transferase (EC 2.9.1.1), encoded by Sbal195_0109 or MetaCyc_GH6B_113_MONOMER.
- H(+) + ATP + L-serine + tRNA(Sec) ⇌ diphosphate(3-) + AMP + L-seryl-tRNA(Sec) in the intracellular. L-serine:tRNASec ligase (AMP-forming) (EC 6.1.1.11), encoded by Sbal195_2319 or MetaCyc_GH6B_2385_MONOMER.
- ATP + L-glutamate + tRNA(Glu) ⇌ diphosphate(3-) + AMP + L-glutamyl-tRNA(Glu) in the intracellular. L-glutamate:tRNA(Glu) ligase (AMP-forming) (EC 6.1.1.17, 6.1.1.24), encoded by Sbal195_2947 or MetaCyc_GH6B_3043_MONOMER or MetaCyc_GH6B_912_MONOMER.
- H(+) + diphosphate(3-) + AMP + L-isoleucyl-tRNA(Ile) ⇌ L-isoleucine zwitterion + ATP + tRNA(Ile) in the intracellular. L-Isoleucine:tRNA(Ile) ligase (AMP-forming) (EC 6.1.1.5), encoded by Sbal195_1156 or MetaCyc_GH6B_1191_MONOMER.
- H(+) + diphosphate(3-) + AMP + Asn-tRNA(Asn) ⇌ L-asparagine zwitterion + ATP + tRNA(Asn) in the intracellular. L-Asparagine:tRNA(Asn) ligase (AMP-forming) (EC 6.1.1.22), encoded by Sbal195_1947 or MetaCyc_GH6B_1999_MONOMER.
- H(+) + diphosphate(3-) + AMP + L-histidyl-tRNA(His) ⇌ L-histidine zwitterion + ATP + tRNA(His) in the intracellular. L-Histidine:tRNA(His) ligase (AMP-forming) (EC 6.1.1.21), encoded by Sbal195_3147 or MetaCyc_GH6B_3248_MONOMER.
- H(+) + diphosphate(3-) + AMP + L-phenylalanyl-tRNA(Phe) ⇌ ATP + tRNA(Phe) + L-phenylalanine in the intracellular. L-Phenylalanine:tRNA(Ala) ligase (AMP-forming) (EC 6.1.1.20), encoded by Sbal195_1907 or Sbal195_1908 or MetaCyc_GH6B_1959_MONOMER or MetaCyc_GH6B_1960_MONOMER.
- 2 H(+) + diphosphate(3-) + AMP + Arg-tRNA(Arg) ⇌ ATP + L-argininium(1+) + tRNA(Arg) in the intracellular. L-Arginine:tRNA(Arg) ligase (AMP-forming) (EC 6.1.1.19), encoded by Sbal195_0495 or MetaCyc_GH6B_520_MONOMER.
- H(+) + diphosphate(3-) + AMP + Gln-tRNA(Gln) ⇌ ATP + L-glutamine zwitterion + tRNA(Gln) in the intracellular. L-Glutamine:tRNA(Gln) ligase (AMP-forming) (EC 6.1.1.18), encoded by Sbal195_1619 or MetaCyc_GH6B_1659_MONOMER.
- H(+) + ATP + L-cysteine zwitterion + tRNA(Cys) ⇌ diphosphate(3-) + AMP + L-cysteinyl-tRNA(Cys) in the intracellular. L-Cysteine:tRNA(Cys) ligase (AMP-forming) (EC 6.1.1.16), encoded by Sbal195_1624 or MetaCyc_GH6B_1664_MONOMER.
- H(+) + diphosphate(3-) + AMP + glycyl-tRNA(Gly) ⇌ glycine + ATP + tRNA(Gly) in the intracellular. glycine:tRNA(Gly) ligase (AMP-forming) (EC 6.1.1.14), encoded by Sbal195_0012 or Sbal195_0013 or MetaCyc_GH6B_12_MONOMER or MetaCyc_GH6B_13_MONOMER.
- ATP + L-aspartate(1-) + tRNA(Asp) ⇌ diphosphate(3-) + AMP + L-aspartyl-tRNA(Asn) in the intracellular. L-Aspartate:tRNA(Asp) ligase (AMP-forming) (EC 6.1.1.12, 6.1.1.23), encoded by Sbal195_2423 or MetaCyc_GH6B_2491_MONOMER.
- H(+) + diphosphate(3-) + AMP + L-seryl-tRNA(Ser) ⇌ ATP + L-serine + tRNA(Ser) in the intracellular. L-Serine:tRNA(Ser) ligase (AMP-forming) (EC 6.1.1.11), encoded by Sbal195_2319 or MetaCyc_GH6B_2385_MONOMER.
- H(+) + diphosphate(3-) + AMP + Met-tRNA(Met) ⇌ ATP + L-methionine zwitterion + tRNA(Met) in the intracellular. L-Methionine:tRNAMet ligase (AMP-forming) (EC 6.1.1.10), encoded by Sbal195_2578 or MetaCyc_GH6B_2646_MONOMER.
- H(+) + diphosphate(3-) + AMP + L-valyl-tRNA(Val) ⇌ L-valine zwitterion + ATP + tRNA(Val) in the intracellular. L-Valine:tRNAVal ligase (AMP-forming) (EC 6.1.1.9), encoded by Sbal195_3264 or MetaCyc_GH6B_3369_MONOMER.
- H(+) + diphosphate(3-) + AMP + Ala-tRNA(Ala) ⇌ ATP + L-alanine zwitterion + tRNA(Ala) in the intracellular. L-Alanine:tRNA(Ala) ligase (AMP-forming) (EC 6.1.1.7), encoded by Sbal195_3267 or MetaCyc_GH6B_3380_MONOMER.
- H(+) + ATP + L-lysinium(1+) + MNXM95609 ⇌ diphosphate(3-) + AMP + L-lysyl-tRNA(Lys) in the intracellular. L-Lysine:tRNALys ligase (AMP-forming) (EC 6.1.1.6), encoded by Sbal195_3614 or MetaCyc_GH6B_3737_MONOMER.
- H(+) + diphosphate(3-) + AMP + Leu-tRNA(Leu) ⇌ L-leucine zwitterion + ATP + tRNA(Leu) in the intracellular. L-Leucine:tRNA(Leu) ligase (AMP-forming) (EC 6.1.1.4), encoded by Sbal195_3447 or MetaCyc_GH6B_3569_MONOMER.
- H(+) + diphosphate(3-) + AMP + L-threonyl-tRNA(Thr) ⇌ L-threonine zwitterion + ATP + tRNA(Thr) in the intracellular. L-Threonine:tRNA(Thr) ligase (AMP-forming) (EC 6.1.1.3), encoded by Sbal195_2330 or Sbal195_3795 or MetaCyc_GH6B_2396_MONOMER.
- H(+) + diphosphate(3-) + AMP + L-tryptophyl-tRNA(Trp) ⇌ ATP + tRNA(Trp) + L-tryptophan zwitterion in the intracellular. L-Tryptophan -tRNA(Trp) ligase (AMP-forming) (EC 6.1.1.2), encoded by Sbal195_4193 or MetaCyc_GH6B_4330_MONOMER.
- H(+) + diphosphate(3-) + AMP + L-tyrosyl-tRNA(Tyr) ⇌ ATP + L-tyrosine zwitterion + tRNA(Tyr) in the intracellular. L-Tyrosine:tRNA(Tyr) ligase (AMP-forming) (EC 6.1.1.1), encoded by Sbal195_1247 or MetaCyc_GH6B_1283_MONOMER.
- H(+) + diphosphate(3-) + AMP + L-prolyl-tRNA(Pro) ⇌ L-proline + ATP + tRNA(Pro) in the intracellular. L-proline:tRNA(Pro) ligase (AMP-forming) (EC 6.1.1.15), encoded by Sbal195_3002 or MetaCyc_GH6B_3102_MONOMER.
- (6S)-5,6,7,8-tetrahydrofolate + N-formylmethionyl-tRNA(fMet) ⇌ 10-formyltetrahydrofolate(2-) + Met-tRNA(Met) in the intracellular. 10-Formyltetrahydrofolate:L-methionyl-tRNA N-formyltransferase (EC 2.1.2.9), encoded by Sbal195_0030.

Genes: Sbal195_0109, MetaCyc_GH6B_113_MONOMER, Sbal195_0030, Sbal195_2947, MetaCyc_GH6B_3043_MONOMER, MetaCyc_GH6B_912_MONOMER, Sbal195_1156, MetaCyc_GH6B_1191_MONOMER, Sbal195_1947, MetaCyc_GH6B_1999_MONOMER, Sbal195_3147, MetaCyc_GH6B_3248_MONOMER, Sbal195_1907, Sbal195_1908, MetaCyc_GH6B_1959_MONOMER, MetaCyc_GH6B_1960_MONOMER, Sbal195_0495, MetaCyc_GH6B_520_MONOMER, Sbal195_1619, MetaCyc_GH6B_1659_MONOMER, Sbal195_1624, MetaCyc_GH6B_1664_MONOMER, Sbal195_0012, Sbal195_0013, MetaCyc_GH6B_12_MONOMER, MetaCyc_GH6B_13_MONOMER, Sbal195_2423, MetaCyc_GH6B_2491_MONOMER, Sbal195_2319, MetaCyc_GH6B_2385_MONOMER, Sbal195_2578, MetaCyc_GH6B_2646_MONOMER, Sbal195_3264, MetaCyc_GH6B_3369_MONOMER, Sbal195_3267, MetaCyc_GH6B_3380_MONOMER, Sbal195_3614, MetaCyc_GH6B_3737_MONOMER, Sbal195_3447, MetaCyc_GH6B_3569_MONOMER, Sbal195_2330, Sbal195_3795, MetaCyc_GH6B_2396_MONOMER, Sbal195_4193, MetaCyc_GH6B_4330_MONOMER, Sbal195_1247, MetaCyc_GH6B_1283_MONOMER, Sbal195_3002, MetaCyc_GH6B_3102_MONOMER

Subsystem: Aminoacyl-tRNA biosynthesis